One subsystem of AGORA2 Acinetobacter pittii ANC 4052, a genome-scale metabolic model of Acinetobacter pittii ANC 4052, version 2.01: 3 reactions and 1 gene.

1. Myo-Inositol 1-Phosphatase, EC 3.1.3.25
   H2O + 1D-myo-inositol 1-phosphate(2-) → myo-inositol + phosphate  (cytosol)
   Genes: g.31207.CDS.530

2. Myo-Inositol 3-Phosphatase, EC 3.1.3.25
   H2O + 1D-myo-inositol 3-phosphate(2-) → myo-inositol + phosphate  (cytosol)
   Genes: g.31207.CDS.530

3. Myo-Inositol 4-Phosphatase, EC 3.1.3.25
   H2O + 1D-myo-inositol 4-phosphate(2-) → myo-inositol + phosphate  (cytosol)
   Genes: g.31207.CDS.530

Subsystem: Inositol phosphate metabolism